# Metabolic pathways - Janthinobacterium sp. B9-8 (part 2 of 7)
KEGG pathway jab01100
Organism: Janthinobacterium sp. B9-8 (Prokaryotes > Bacteria > Betaproteobacteria > Janthinobacterium)
Projected from a reference pathway through KEGG orthologs, so not all of it need apply to this organism.

[Glycolysis (Embden-Meyerhof pathway), glucose => pyruvate (module M00001, complete in this genome)]
3) D-Fructose 6-phosphate <=> D-Fructose 1,6-bisphosphate. ATP + D-Fructose 6-phosphate <=> ADP + D-Fructose 1,6-bisphosphate (R00756, EC 2.7.1.11). Catalysed by ATP-dependent phosphofructokinase / diphosphate-dependent phosphofructokinase: VN23_11015.
4) D-Fructose 1,6-bisphosphate <=> Glycerone phosphate + D-Glyceraldehyde 3-phosphate (R01068, EC 4.1.2.13). Catalysed by fructose-bisphosphate aldolase, class II: VN23_15900.
5) Glycerone phosphate <=> D-Glyceraldehyde 3-phosphate. D-Glyceraldehyde 3-phosphate <=> Glycerone phosphate (R01015, EC 5.3.1.1). Catalysed by triosephosphate isomerase (TIM): VN23_07405, VN23_13085.
6) D-Glyceraldehyde 3-phosphate <=> 3-Phospho-D-glyceroyl phosphate. D-Glyceraldehyde 3-phosphate + Orthophosphate + NAD+ <=> 3-Phospho-D-glyceroyl phosphate + NADH + H+ (R01061, EC 1.2.1.12). Catalysed by glyceraldehyde 3-phosphate dehydrogenase (phosphorylating): gapA (VN23_00865).
7) 3-Phospho-D-glyceroyl phosphate <=> 3-Phospho-D-glycerate. ATP + 3-Phospho-D-glycerate <=> ADP + 3-Phospho-D-glyceroyl phosphate (R01512, EC 2.7.2.3). Catalysed by phosphoglycerate kinase: VN23_15910.
8) 3-Phospho-D-glycerate <=> 2-Phospho-D-glycerate. 2-Phospho-D-glycerate <=> 3-Phospho-D-glycerate (R01518, EC 5.4.2.12). Catalysed by 2,3-bisphosphoglycerate-independent phosphoglycerate mutase: VN23_13710.
9) 2-Phospho-D-glycerate <=> Phosphoenolpyruvate. 2-Phospho-D-glycerate <=> Phosphoenolpyruvate + H2O (R00658, EC 4.2.1.11). Catalysed by enolase 1/2/3: eno (VN23_06645).
10) Phosphoenolpyruvate <=> Pyruvate. ATP + Pyruvate <=> ADP + Phosphoenolpyruvate (R00200, EC 2.7.1.40). Catalysed by pyruvate kinase: VN23_14970.

[Lysine biosynthesis, succinyl-DAP pathway, aspartate => lysine (module M00016, complete in this genome)]
1) L-Aspartate <=> 4-Phospho-L-aspartate. ATP + L-Aspartate <=> ADP + 4-Phospho-L-aspartate (R00480, EC 2.7.2.4). Catalysed by aspartate kinase: VN23_01270.
2) 4-Phospho-L-aspartate <=> L-Aspartate 4-semialdehyde. L-Aspartate 4-semialdehyde + Orthophosphate + NADP+ <=> 4-Phospho-L-aspartate + NADPH + H+ (R02291, EC 1.2.1.11). Catalysed by aspartate-semialdehyde dehydrogenase: VN23_03890, VN23_18870.
3) L-Aspartate 4-semialdehyde <=> (2S,4S)-4-Hydroxy-2,3,4,5-tetrahydrodipicolinate. L-Aspartate 4-semialdehyde + Pyruvate <=> (2S,4S)-4-Hydroxy-2,3,4,5-tetrahydrodipicolinate + H2O (R10147, EC 4.3.3.7). Catalysed by 4-hydroxy-tetrahydrodipicolinate synthase: VN23_03515.
4) (2S,4S)-4-Hydroxy-2,3,4,5-tetrahydrodipicolinate <=> 2,3,4,5-Tetrahydrodipicolinate. 2,3,4,5-Tetrahydrodipicolinate + NAD+ + H2O <=> (2S,4S)-4-Hydroxy-2,3,4,5-tetrahydrodipicolinate + NADH + H+ (R04198, EC 1.17.1.8). Catalysed by 4-hydroxy-tetrahydrodipicolinate reductase: VN23_01780. Alternatively: 2,3,4,5-Tetrahydrodipicolinate + NADP+ + H2O <=> (2S,4S)-4-Hydroxy-2,3,4,5-tetrahydrodipicolinate + NADPH + H+ (R04199, EC 1.17.1.8). Catalysed by 4-hydroxy-tetrahydrodipicolinate reductase: VN23_01780.
5) 2,3,4,5-Tetrahydrodipicolinate <=> N-Succinyl-2-L-amino-6-oxoheptanedioate. Succinyl-CoA + 2,3,4,5-Tetrahydrodipicolinate + H2O <=> CoA + N-Succinyl-2-L-amino-6-oxoheptanedioate (R04365, EC 2.3.1.117). Catalysed by 2,3,4,5-tetrahydropyridine-2,6-dicarboxylate N-succinyltransferase: dapD (VN23_04120).
6) N-Succinyl-2-L-amino-6-oxoheptanedioate <=> N-Succinyl-LL-2,6-diaminoheptanedioate. N-Succinyl-LL-2,6-diaminoheptanedioate + 2-Oxoglutarate <=> N-Succinyl-2-L-amino-6-oxoheptanedioate + L-Glutamate (R04475, EC 2.6.1.17). Catalysed by N-succinyldiaminopimelate aminotransferase: VN23_04125.
7) N-Succinyl-LL-2,6-diaminoheptanedioate <=> LL-2,6-Diaminoheptanedioate. N-Succinyl-LL-2,6-diaminoheptanedioate + H2O <=> Succinate + LL-2,6-Diaminoheptanedioate (R02734, EC 3.5.1.18). Catalysed by succinyl-diaminopimelate desuccinylase: VN23_04385.
8) LL-2,6-Diaminoheptanedioate <=> meso-2,6-Diaminoheptanedioate (R02735, EC 5.1.1.7). Catalysed by diaminopimelate epimerase: VN23_15730.
9) meso-2,6-Diaminoheptanedioate <=> L-Lysine. meso-2,6-Diaminoheptanedioate <=> L-Lysine + CO2 (R00451, EC 4.1.1.20). Catalysed by diaminopimelate decarboxylase: VN23_13190.

[Pimeloyl-ACP biosynthesis, BioC-BioH pathway, malonyl-ACP => pimeloyl-ACP (module M00572, complete in this genome)]
1) Malonyl-[acyl-carrier protein] <=> Malonyl-[acp] methyl ester. S-Adenosyl-L-methionine + Malonyl-[acyl-carrier protein] <=> S-Adenosyl-L-homocysteine + Malonyl-[acp] methyl ester (R09543, EC 2.1.1.197). Catalysed by malonyl-CoA O-methyltransferase: VN23_01895.
2) Malonyl-[acp] methyl ester <=> 3-Ketoglutaryl-[acp] methyl ester. Malonyl-[acp] methyl ester + Malonyl-[acyl-carrier protein] <=> 3-Ketoglutaryl-[acp] methyl ester + CO2 + Acyl-carrier protein (R10115, EC 2.3.1.179, 2.3.1.41). Catalysed by 3-oxoacyl-[acyl-carrier-protein] synthase I: VN23_07170; 3-oxoacyl-[acyl-carrier-protein] synthase II: VN23_07185, VN23_14905.
3) 3-Ketoglutaryl-[acp] methyl ester <=> 3-Hydroxyglutaryl-[acp] methyl ester. 3-Ketoglutaryl-[acp] methyl ester + NADPH + H+ <=> 3-Hydroxyglutaryl-[acp] methyl ester + NADP+ (R10116, EC 1.1.1.100). Catalysed by 3-oxoacyl-[acyl-carrier protein] reductase: fabG, VN23_09705.
4) 3-Hydroxyglutaryl-[acp] methyl ester <=> Enoylglutaryl-[acp] methyl ester. 3-Hydroxyglutaryl-[acp] methyl ester <=> Enoylglutaryl-[acp] methyl ester + H2O (R10117, EC 4.2.1.59). Catalysed by 3-hydroxyacyl-[acyl-carrier-protein] dehydratase: VN23_05965.
5) Enoylglutaryl-[acp] methyl ester <=> Glutaryl-[acp] methyl ester. Enoylglutaryl-[acp] methyl ester + NADPH + H+ <=> Glutaryl-[acp] methyl ester + NADP+ (R10118, EC 1.3.1.10). Catalysed by enoyl-[acyl-carrier protein] reductase I: VN23_00645, VN23_16410.
6) Glutaryl-[acp] methyl ester <=> 3-Ketopimeloyl-[acp] methyl ester. Glutaryl-[acp] methyl ester + Malonyl-[acyl-carrier protein] <=> 3-Ketopimeloyl-[acp] methyl ester + CO2 + Acyl-carrier protein (R10119, EC 2.3.1.179, 2.3.1.41). Catalysed by 3-oxoacyl-[acyl-carrier-protein] synthase I: VN23_07170; 3-oxoacyl-[acyl-carrier-protein] synthase II: VN23_07185, VN23_14905.
7) 3-Ketopimeloyl-[acp] methyl ester <=> 3-Hydroxypimeloyl-[acp] methyl ester. 3-Ketopimeloyl-[acp] methyl ester + NADPH + H+ <=> 3-Hydroxypimeloyl-[acp] methyl ester + NADP+ (R10120, EC 1.1.1.100). Catalysed by 3-oxoacyl-[acyl-carrier protein] reductase: fabG, VN23_09705.
8) 3-Hydroxypimeloyl-[acp] methyl ester <=> Enoylpimeloyl-[acp] methyl ester. 3-Hydroxypimeloyl-[acp] methyl ester <=> Enoylpimeloyl-[acp] methyl ester + H2O (R10121, EC 4.2.1.59). Catalysed by 3-hydroxyacyl-[acyl-carrier-protein] dehydratase: VN23_05965.
9) Enoylpimeloyl-[acp] methyl ester <=> Pimeloyl-[acyl-carrier protein] methyl ester. Enoylpimeloyl-[acp] methyl ester + NADPH + H+ <=> Pimeloyl-[acyl-carrier protein] methyl ester + NADP+ (R10122, EC 1.3.1.10). Catalysed by enoyl-[acyl-carrier protein] reductase I: VN23_00645, VN23_16410.
10) Pimeloyl-[acyl-carrier protein] methyl ester <=> Pimeloyl-[acyl-carrier protein]. Pimeloyl-[acyl-carrier protein] methyl ester + H2O <=> Pimeloyl-[acyl-carrier protein] + Methanol (R09725, EC 3.1.1.85). Catalysed by pimeloyl-[acyl-carrier protein] methyl ester esterase: VN23_11210.

[Ubiquinone biosynthesis, prokaryotes, chorismate (+ polyprenyl-PP) => ubiquinol (module M00117, complete in this genome)]
1) Chorismate <=> 4-Hydroxybenzoate. 4-Hydroxybenzoate + Pyruvate <=> Chorismate (R01302, EC 4.1.3.40). Catalysed by chorismate lyase: VN23_10495.
2) 4-Hydroxybenzoate + all-trans-Polyprenyl diphosphate <=> 4-Hydroxy-3-polyprenylbenzoate. all-trans-Polyprenyl diphosphate + 4-Hydroxybenzoate <=> 4-Hydroxy-3-polyprenylbenzoate + Diphosphate (R05000, EC 2.5.1.39). Catalysed by 4-hydroxybenzoate polyprenyltransferase: VN23_10500.
3) 4-Hydroxy-3-polyprenylbenzoate <=> 2-Polyprenylphenol. 2-Polyprenylphenol + CO2 <=> 4-Hydroxy-3-polyprenylbenzoate (R04985, EC 4.1.1.98). Catalysed by 4-hydroxy-3-polyprenylbenzoate decarboxylase: VN23_08675; flavin prenyltransferase: VN23_18750.
4) 2-Polyprenylphenol <=> 2-Polyprenyl-6-hydroxyphenol. 2-Polyprenylphenol + NADPH + H+ + Oxygen <=> 2-Polyprenyl-6-hydroxyphenol + NADP+ + H2O (R08768, EC 1.14.13.240). Catalysed by 2-polyprenylphenol 6-hydroxylase: VN23_01830.
5) 2-Polyprenyl-6-hydroxyphenol <=> 2-Polyprenyl-6-methoxyphenol. 2-Polyprenyl-6-hydroxyphenol + S-Adenosyl-L-methionine <=> 2-Polyprenyl-6-methoxyphenol + S-Adenosyl-L-homocysteine (R08769, EC 2.1.1.222). Catalysed by 2-polyprenyl-6-hydroxyphenyl methylase / 3-demethylubiquinone-9 3-methyltransferase: VN23_12115.
6) 2-Polyprenyl-6-methoxyphenol <=> 2-Methoxy-6-all-trans-polyprenyl-1,4-benzoquinol. 2-Polyprenyl-6-methoxyphenol + Oxygen <=> 2-Methoxy-6-all-trans-polyprenyl-1,4-benzoquinol + H2O (R12658, EC 1.14.13.-). Catalysed by 2-octaprenyl-6-methoxyphenol hydroxylase: VN23_01655.
7) 2-Methoxy-6-all-trans-polyprenyl-1,4-benzoquinol <=> 5-Methoxy-2-methyl-3-(all-trans-polyprenyl)benzene-1,4-diol. S-Adenosyl-L-methionine + 2-Methoxy-6-all-trans-polyprenyl-1,4-benzoquinol <=> S-Adenosyl-L-homocysteine + 5-Methoxy-2-methyl-3-(all-trans-polyprenyl)benzene-1,4-diol (R09737, EC 2.1.1.201). Catalysed by demethylmenaquinone methyltransferase / 2-methoxy-6-polyprenyl-1,4-benzoquinol methylase: VN23_13780.
8) 5-Methoxy-2-methyl-3-(all-trans-polyprenyl)benzene-1,4-diol <=> 3-Demethylubiquinol. 5-Methoxy-2-methyl-3-(all-trans-polyprenyl)benzene-1,4-diol + Reduced acceptor + Oxygen <=> 3-Demethylubiquinol + Acceptor + H2O (R12067, EC 1.14.99.60). Catalysed by 3-demethoxyubiquinol 3-hydroxylase: VN23_14435.
9) 3-Demethylubiquinol <=> Ubiquinol. S-Adenosyl-L-methionine + 3-Demethylubiquinol <=> S-Adenosyl-L-homocysteine + Ubiquinol (R12657, EC 2.1.1.64). Catalysed by 2-polyprenyl-6-hydroxyphenyl methylase / 3-demethylubiquinone-9 3-methyltransferase: VN23_12115.

[Deoxyribonucleotide biosynthesis, ADP/GDP/CDP/UDP => dATP/dGTP/dCTP/dUTP (module M00053, complete in this genome)]
1) ADP <=> dADP. dADP + Thioredoxin disulfide + H2O <=> Thioredoxin + ADP (R02017, EC 1.17.4.1). Catalysed by ribonucleoside-diphosphate reductase alpha chain: VN23_10840, VN23_12065; ribonucleoside-diphosphate reductase beta chain: VN23_12045.
2) dADP <=> dATP. ATP + dADP <=> ADP + dATP (R01137, EC 2.7.4.6). Catalysed by nucleoside-diphosphate kinase: VN23_04605.
3) New starting compound: GDP <=> dGDP. dGDP + Thioredoxin disulfide + H2O <=> GDP + Thioredoxin (R02019, EC 1.17.4.1). Catalysed by ribonucleoside-diphosphate reductase alpha chain: VN23_10840, VN23_12065; ribonucleoside-diphosphate reductase beta chain: VN23_12045.
4) dGDP <=> dGTP. ATP + dGDP <=> ADP + dGTP (R01857, EC 2.7.4.6). Catalysed by nucleoside-diphosphate kinase: VN23_04605.
5) New starting compound: CDP <=> dCDP. dCDP + Thioredoxin disulfide + H2O <=> Thioredoxin + CDP (R02024, EC 1.17.4.1). Catalysed by ribonucleoside-diphosphate reductase alpha chain: VN23_10840, VN23_12065; ribonucleoside-diphosphate reductase beta chain: VN23_12045.
6) dCDP <=> dCTP. ATP + dCDP <=> ADP + dCTP (R02326, EC 2.7.4.6). Catalysed by nucleoside-diphosphate kinase: VN23_04605.
7) New starting compound: UDP <=> dUDP. dUDP + Thioredoxin disulfide + H2O <=> Thioredoxin + UDP (R02018, EC 1.17.4.1). Catalysed by ribonucleoside-diphosphate reductase alpha chain: VN23_10840, VN23_12065; ribonucleoside-diphosphate reductase beta chain: VN23_12045.
8) dUDP <=> dUTP. ATP + dUDP <=> ADP + dUTP (R02331, EC 2.7.4.6). Catalysed by nucleoside-diphosphate kinase: VN23_04605.

[Siroheme biosynthesis, glutamyl-tRNA => siroheme (module M00846, complete in this genome)]
1) L-Glutamyl-tRNA(Glu) <=> (S)-4-Amino-5-oxopentanoate. Reaction R04109 (VN23_00185), as in step 2 of module M00121.
2) (S)-4-Amino-5-oxopentanoate <=> 5-Aminolevulinate. Reaction R02272 (VN23_17845), as in step 3 of module M00121.
3) 5-Aminolevulinate <=> Porphobilinogen. Reaction R00036 (VN23_17485), as in step 4 of module M00121.
4) Porphobilinogen <=> Hydroxymethylbilane. Reaction R00084 (VN23_18120), as in step 5 of module M00121.
5) Hydroxymethylbilane <=> Uroporphyrinogen III. Reaction R03165 (VN23_18115), as in step 6 of module M00121.
6) Uroporphyrinogen III <=> Precorrin 2. 2 S-Adenosyl-L-methionine + Uroporphyrinogen III <=> 2 S-Adenosyl-L-homocysteine + Precorrin 2 (R03194, EC 2.1.1.107). Catalysed by uroporphyrin-III C-methyltransferase / precorrin-2 dehydrogenase / sirohydrochlorin ferrochelatase: VN23_10320; uroporphyrin-III C-methyltransferase: VN23_18110.
7) Precorrin 2 <=> Sirohydrochlorin. Precorrin 2 + NAD+ <=> Sirohydrochlorin + NADH + H+ (R03947, EC 1.3.1.76). Catalysed by uroporphyrin-III C-methyltransferase / precorrin-2 dehydrogenase / sirohydrochlorin ferrochelatase: VN23_10320.
8) Sirohydrochlorin <=> Siroheme. Siroheme + 2 H+ <=> Fe2+ + Sirohydrochlorin (R02864, EC 4.99.1.4). Catalysed by uroporphyrin-III C-methyltransferase / precorrin-2 dehydrogenase / sirohydrochlorin ferrochelatase: VN23_10320.

[Ubiquinone biosynthesis, O2-independent, prokaryotes, chorismate (+ polyprenyl-PP) => ubiquinol (module M00989, complete in this genome)]
1) Chorismate <=> 4-Hydroxybenzoate. Reaction R01302 (VN23_10495), as in step 1 of module M00117.
2) 4-Hydroxybenzoate + all-trans-Polyprenyl diphosphate <=> 4-Hydroxy-3-polyprenylbenzoate. Reaction R05000 (VN23_10500), as in step 2 of module M00117.
3) 4-Hydroxy-3-polyprenylbenzoate <=> 2-Polyprenylphenol. Reaction R04985 (VN23_08675, VN23_18750), as in step 3 of module M00117.
4) 2-Polyprenylphenol <=> 2-Polyprenyl-6-hydroxyphenol. 2-Polyprenylphenol + Prephenate + Acceptor <=> 2-Polyprenyl-6-hydroxyphenol + Phenylpyruvate + CO2 + Reduced acceptor (R13439, EC 1.97.1.15). Catalysed by 2-(all-trans-polyprenyl)phenol 6-hydroxylase (prephenate) UbiU: VN23_16735; 2-(all-trans-polyprenyl)phenol 6-hydroxylase (prephenate) UbiV: VN23_16730.
5) 2-Polyprenyl-6-hydroxyphenol <=> 2-Polyprenyl-6-methoxyphenol. Reaction R08769 (VN23_12115), as in step 5 of module M00117.
6) 2-Polyprenyl-6-methoxyphenol <=> 2-Methoxy-6-all-trans-polyprenyl-1,4-benzoquinol. 2-Polyprenyl-6-methoxyphenol + Prephenate + Acceptor <=> 2-Methoxy-6-all-trans-polyprenyl-1,4-benzoquinol + Phenylpyruvate + CO2 + Reduced acceptor (R13440, EC 1.97.1.15). Catalysed by 2-(all-trans-polyprenyl)phenol 6-hydroxylase (prephenate) UbiU: VN23_16735; 2-(all-trans-polyprenyl)phenol 6-hydroxylase (prephenate) UbiV: VN23_16730.
7) 2-Methoxy-6-all-trans-polyprenyl-1,4-benzoquinol <=> 5-Methoxy-2-methyl-3-(all-trans-polyprenyl)benzene-1,4-diol. Reaction R09737 (VN23_13780), as in step 7 of module M00117.
8) 5-Methoxy-2-methyl-3-(all-trans-polyprenyl)benzene-1,4-diol <=> 3-Demethylubiquinol. 5-Methoxy-2-methyl-3-(all-trans-polyprenyl)benzene-1,4-diol + Prephenate + Acceptor <=> 3-Demethylubiquinol + Phenylpyruvate + CO2 + Reduced acceptor (R13441, EC 1.97.1.15). Catalysed by 2-(all-trans-polyprenyl)phenol 6-hydroxylase (prephenate) UbiU: VN23_16735; 2-(all-trans-polyprenyl)phenol 6-hydroxylase (prephenate) UbiV: VN23_16730.
9) 3-Demethylubiquinol <=> Ubiquinol. Reaction R12657 (VN23_12115), as in step 9 of module M00117.

[PreQ1 biosynthesis, GTP => 7-Aminomethyl-7-deazaguanine (module M00988, complete in this genome)]
1) GTP <=> Formamidopyrimidine nucleoside triphosphate. Reaction R00428 (VN23_20825), as in step 1 of module M00126.
2) Formamidopyrimidine nucleoside triphosphate <=> 2,5-Diaminopyrimidine nucleoside triphosphate. Reaction R05046 (VN23_20825), as in step 2 of module M00126.
3) 2,5-Diaminopyrimidine nucleoside triphosphate <=> 2,5-Diamino-6-(5'-triphosphoryl-3',4'-trihydroxy-2'-oxopentyl)-amino-4-oxopyrimidine. Reaction R05048 (VN23_20825), as in step 3 of module M00126.
4) 2,5-Diamino-6-(5'-triphosphoryl-3',4'-trihydroxy-2'-oxopentyl)-amino-4-oxopyrimidine <=> 7,8-Dihydroneopterin 3'-triphosphate. Reaction R04639 (VN23_20825), as in step 4 of module M00126.
5) 7,8-Dihydroneopterin 3'-triphosphate <=> 6-Carboxy-5,6,7,8-tetrahydropterin. 7,8-Dihydroneopterin 3'-triphosphate + H2O <=> 6-Carboxy-5,6,7,8-tetrahydropterin + Acetaldehyde + Triphosphate (R09959, EC 4.1.2.50). Catalysed by 6-pyruvoyltetrahydropterin/6-carboxytetrahydropterin synthase: VN23_19590.
6) 6-Carboxy-5,6,7,8-tetrahydropterin <=> 7-Carboxy-7-carbaguanine. 6-Carboxy-5,6,7,8-tetrahydropterin <=> 7-Carboxy-7-carbaguanine + Ammonia (R10002, EC 4.3.99.3). Catalysed by 7-carboxy-7-deazaguanine synthase: VN23_17465.
7) 7-Carboxy-7-carbaguanine <=> 7-Cyano-7-carbaguanine. 2 ATP + Ammonia + 7-Carboxy-7-carbaguanine <=> 2 AMP + 2 Diphosphate + 7-Cyano-7-carbaguanine (R09978, EC 6.3.4.20). Catalysed by 7-cyano-7-deazaguanine synthase: VN23_17480.
8) 7-Cyano-7-carbaguanine <=> 7-Aminomethyl-7-carbaguanine. 7-Aminomethyl-7-carbaguanine + 2 NADP+ <=> 7-Cyano-7-carbaguanine + 2 NADPH + 2 H+ (R07605, EC 1.7.1.13). Catalysed by 7-cyano-7-deazaguanine reductase: VN23_04135.

[Shikimate pathway, phosphoenolpyruvate + erythrose-4P => chorismate (module M00022, complete in this genome)]
1) Phosphoenolpyruvate + D-Erythrose 4-phosphate <=> 2-Dehydro-3-deoxy-D-arabino-heptonate 7-phosphate. Phosphoenolpyruvate + D-Erythrose 4-phosphate + H2O <=> 2-Dehydro-3-deoxy-D-arabino-heptonate 7-phosphate + Orthophosphate (R01826, EC 2.5.1.54). Catalysed by 3-deoxy-7-phosphoheptulonate synthase: VN23_17385; 3-deoxy-7-phosphoheptulonate synthase: VN23_06055.
2) 2-Dehydro-3-deoxy-D-arabino-heptonate 7-phosphate <=> 3-Dehydroquinate. 2-Dehydro-3-deoxy-D-arabino-heptonate 7-phosphate <=> 3-Dehydroquinate + Orthophosphate (R03083, EC 4.2.3.4). Catalysed by 3-dehydroquinate synthase: VN23_19255.
3) 3-Dehydroquinate <=> 3-Dehydroshikimate. 3-Dehydroquinate <=> 3-Dehydroshikimate + H2O (R03084, EC 4.2.1.10). Catalysed by 3-dehydroquinate dehydratase II: VN23_01330.
4) 3-Dehydroshikimate <=> Shikimate. Shikimate + NADP+ <=> 3-Dehydroshikimate + NADPH + H+ (R02413, EC 1.1.1.25). Catalysed by shikimate dehydrogenase: aroE (VN23_21165).
5) Shikimate <=> Shikimate 3-phosphate. ATP + Shikimate <=> ADP + Shikimate 3-phosphate (R02412, EC 2.7.1.71). Catalysed by shikimate kinase: VN23_19250.
6) Shikimate 3-phosphate <=> 5-O-(1-Carboxyvinyl)-3-phosphoshikimate. Phosphoenolpyruvate + Shikimate 3-phosphate <=> Orthophosphate + 5-O-(1-Carboxyvinyl)-3-phosphoshikimate (R03460, EC 2.5.1.19). Catalysed by 3-phosphoshikimate 1-carboxyvinyltransferase: VN23_10815.
7) 5-O-(1-Carboxyvinyl)-3-phosphoshikimate <=> Chorismate. 5-O-(1-Carboxyvinyl)-3-phosphoshikimate <=> Chorismate + Orthophosphate (R01714, EC 4.2.3.5). Catalysed by chorismate synthase: VN23_03920.

[UDP-MurNAc biosynthesis, Fru-6P => UDP-MurNAc (module M00995, complete in this genome)]
1) D-Fructose 6-phosphate <=> D-Glucosamine 6-phosphate. L-Glutamine + D-Fructose 6-phosphate <=> L-Glutamate + D-Glucosamine 6-phosphate (R00768, EC 2.6.1.16). Catalysed by glutamine---fructose-6-phosphate transaminase (isomerizing): VN23_00930, VN23_02700.
2) D-Glucosamine 6-phosphate <=> alpha-D-Glucosamine 1-phosphate. alpha-D-Glucosamine 1-phosphate <=> D-Glucosamine 6-phosphate (R02060, EC 5.4.2.10). Catalysed by phosphoglucosamine mutase: glmM (VN23_13115).
3) alpha-D-Glucosamine 1-phosphate <=> N-Acetyl-alpha-D-glucosamine 1-phosphate. Acetyl-CoA + alpha-D-Glucosamine 1-phosphate <=> CoA + N-Acetyl-alpha-D-glucosamine 1-phosphate (R05332, EC 2.3.1.157). Catalysed by bifunctional UDP-N-acetylglucosamine pyrophosphorylase / glucosamine-1-phosphate N-acetyltransferase: glmU (VN23_18015).
4) N-Acetyl-alpha-D-glucosamine 1-phosphate <=> UDP-N-acetyl-alpha-D-glucosamine. UTP + N-Acetyl-alpha-D-glucosamine 1-phosphate <=> Diphosphate + UDP-N-acetyl-alpha-D-glucosamine (R00416, EC 2.7.7.23). Catalysed by bifunctional UDP-N-acetylglucosamine pyrophosphorylase / glucosamine-1-phosphate N-acetyltransferase: glmU.
5) UDP-N-acetyl-alpha-D-glucosamine <=> UDP-N-acetyl-3-(1-carboxyvinyl)-D-glucosamine. Phosphoenolpyruvate + UDP-N-acetyl-alpha-D-glucosamine <=> UDP-N-acetyl-3-(1-carboxyvinyl)-D-glucosamine + Orthophosphate (R00660, EC 2.5.1.7). Catalysed by UDP-N-acetylglucosamine 1-carboxyvinyltransferase: VN23_18430.
6) UDP-N-acetyl-3-(1-carboxyvinyl)-D-glucosamine <=> UDP-N-acetylmuramate. UDP-N-acetylmuramate + NAD+ <=> UDP-N-acetyl-3-(1-carboxyvinyl)-D-glucosamine + NADH + H+ (R03191, EC 1.3.1.98). Catalysed by UDP-N-acetylmuramate dehydrogenase: VN23_13745. Alternatively: UDP-N-acetylmuramate + NADP+ <=> UDP-N-acetyl-3-(1-carboxyvinyl)-D-glucosamine + NADPH + H+ (R03192, EC 1.3.1.98). Catalysed by UDP-N-acetylmuramate dehydrogenase: VN23_13745.

[Tryptophan biosynthesis, chorismate => tryptophan (module M00023, complete in this genome)]
1) Chorismate <=> Anthranilate. Chorismate + Ammonia <=> Anthranilate + Pyruvate + H2O (R00985, EC 4.1.3.27). Catalysed by anthranilate synthase component I: VN23_04030; anthranilate synthase component II: VN23_03980. Alternatively: Chorismate + L-Glutamine <=> Anthranilate + Pyruvate + L-Glutamate (R00986, EC 4.1.3.27). Catalysed by anthranilate synthase component I: VN23_04030; anthranilate synthase component II: VN23_03980.
2) Anthranilate <=> N-(5-Phospho-D-ribosyl)anthranilate. N-(5-Phospho-D-ribosyl)anthranilate + Diphosphate <=> Anthranilate + 5-Phospho-alpha-D-ribose 1-diphosphate (R01073, EC 2.4.2.18). Catalysed by anthranilate phosphoribosyltransferase: VN23_03970.
3) N-(5-Phospho-D-ribosyl)anthranilate <=> 1-(2-Carboxyphenylamino)-1-deoxy-D-ribulose 5-phosphate (R03509, EC 5.3.1.24). Catalysed by phosphoribosylanthranilate isomerase: VN23_06825.
4) 1-(2-Carboxyphenylamino)-1-deoxy-D-ribulose 5-phosphate <=> Indoleglycerol phosphate. 1-(2-Carboxyphenylamino)-1-deoxy-D-ribulose 5-phosphate <=> Indoleglycerol phosphate + CO2 + H2O (R03508, EC 4.1.1.48). Catalysed by indole-3-glycerol phosphate synthase: trpC (VN23_03965).
5) Indoleglycerol phosphate <=> L-Tryptophan. L-Serine + Indoleglycerol phosphate <=> L-Tryptophan + D-Glyceraldehyde 3-phosphate + H2O (R02722, EC 4.2.1.20). Catalysed by tryptophan synthase alpha chain: VN23_06815; tryptophan synthase beta chain: VN23_06820.

[Glyoxylate cycle (module M00012, complete in this genome)]
1) Acetyl-CoA + Oxaloacetate <=> Citrate. Reaction R00351 (gltA), as in step 1 of module M00009.
2) Citrate <=> cis-Aconitate. Reaction R01325 (VN23_06130), as in step 2 of module M00009.
3) cis-Aconitate <=> Isocitrate. Reaction R01900 (VN23_06130), as in step 2 of module M00009.
4) Isocitrate <=> Glyoxylate. Isocitrate <=> Succinate + Glyoxylate (R00479, EC 4.1.3.1). Catalysed by isocitrate/methylisocitrate lyase: VN23_20145.
5) Acetyl-CoA + Glyoxylate <=> (S)-Malate. (S)-Malate + CoA <=> Acetyl-CoA + H2O + Glyoxylate (R00472, EC 2.3.3.9). Catalysed by malate synthase: VN23_20140.
6) (S)-Malate <=> Oxaloacetate. Reaction R00342 (VN23_10105), as in step 10 of module M00009.

[Threonine biosynthesis, aspartate => homoserine => threonine (module M00018, complete in this genome)]
1) L-Aspartate <=> 4-Phospho-L-aspartate. Reaction R00480 (VN23_01270), as in step 1 of module M00016.
2) 4-Phospho-L-aspartate <=> L-Aspartate 4-semialdehyde. Reaction R02291 (VN23_03890, VN23_18870), as in step 2 of module M00016.
3) L-Aspartate 4-semialdehyde <=> L-Homoserine. L-Homoserine + NAD+ <=> L-Aspartate 4-semialdehyde + NADH + H+ (R01773, EC 1.1.1.3). Catalysed by homoserine dehydrogenase: VN23_11445. Alternatively: L-Homoserine + NADP+ <=> L-Aspartate 4-semialdehyde + NADPH + H+ (R01775, EC 1.1.1.3). Catalysed by homoserine dehydrogenase: VN23_11445.
4) L-Homoserine <=> O-Phospho-L-homoserine. ATP + L-Homoserine <=> ADP + O-Phospho-L-homoserine (R01771, EC 2.7.1.39). Catalysed by phosphoserine / homoserine phosphotransferase: VN23_19055; homoserine kinase type II: VN23_18140.
5) O-Phospho-L-homoserine <=> L-Threonine. O-Phospho-L-homoserine + H2O <=> L-Threonine + Orthophosphate (R01466, EC 4.2.3.1). Catalysed by threonine synthase: VN23_11450.

[Pyrimidine deoxyribonucleotide biosynthesis, UDP => dTTP (module M00938, complete in this genome)]
1) UDP <=> dUDP. Reaction R02018 (VN23_10840, VN23_12065, VN23_12045), as in step 7 of module M00053.
2) dUDP <=> dUTP. Reaction R02331 (VN23_04605), as in step 8 of module M00053.
3) dUTP <=> dUMP. dUTP + H2O <=> dUMP + Diphosphate (R02100, EC 3.6.1.23). Catalysed by dUTP diphosphatase: VN23_03830.
4) dUMP <=> dTMP. dUMP + 5,10-Methylenetetrahydrofolate <=> Dihydrofolate + dTMP (R02101, EC 2.1.1.45). Catalysed by thymidylate synthase: VN23_05775.
5) dTMP <=> dTDP. ATP + dTMP <=> ADP + dTDP (R02094, EC 2.7.4.9). Catalysed by dTMP kinase: VN23_12680, VN23_20890.
6) dTDP <=> dTTP. ATP + dTDP <=> ADP + dTTP (R02093, EC 2.7.4.6). Catalysed by nucleoside-diphosphate kinase: VN23_04605.

[Guanine ribonucleotide biosynthesis, IMP => GDP,GTP (module M00050, complete in this genome)]
1) IMP <=> Xanthosine 5'-phosphate. IMP + NAD+ + H2O <=> Xanthosine 5'-phosphate + NADH + H+ (R01130, EC 1.1.1.205). Catalysed by IMP dehydrogenase: VN23_07480.
2) Xanthosine 5'-phosphate <=> GMP. ATP + Xanthosine 5'-phosphate + Ammonia <=> AMP + Diphosphate + GMP (R01230, EC 6.3.5.2). Catalysed by GMP synthase (glutamine-hydrolysing): guaA (VN23_03680), VN23_21200. Alternatively: ATP + Xanthosine 5'-phosphate + L-Glutamine + H2O <=> AMP + Diphosphate + GMP + L-Glutamate (R01231, EC 6.3.5.2). Catalysed by GMP synthase (glutamine-hydrolysing): guaA, VN23_21200.
3) GMP <=> GDP. ATP + GMP <=> ADP + GDP (R00332, EC 2.7.4.8). Catalysed by guanylate kinase: VN23_01490.
4) GDP <=> GTP. ATP + GDP <=> ADP + GTP (R00330, EC 2.7.4.6). Catalysed by nucleoside-diphosphate kinase: VN23_04605.

[Pyrimidine ribonucleotide biosynthesis, UMP => UDP/UTP,CDP/CTP (module M00052, complete in this genome)]
1) UMP <=> UDP. ATP + UMP <=> ADP + UDP (R00158, EC 2.7.4.22). Catalysed by uridylate kinase: VN23_05920.
2) UDP <=> UTP. ATP + UDP <=> ADP + UTP (R00156, EC 2.7.4.6). Catalysed by nucleoside-diphosphate kinase: VN23_04605.
3) UTP <=> CTP. ATP + UTP + Ammonia <=> ADP + Orthophosphate + CTP (R00571, EC 6.3.4.2). Catalysed by CTP synthase: pyrG (VN23_06655). Alternatively: ATP + UTP + L-Glutamine + H2O <=> ADP + Orthophosphate + CTP + L-Glutamate (R00573, EC 6.3.4.2). Catalysed by CTP synthase: pyrG.
4) CTP <=> CDP. ATP + CDP <=> ADP + CTP (R00570, EC 2.7.4.6). Catalysed by nucleoside-diphosphate kinase: VN23_04605.

[ADP-LDmanHep biosynthesis, sedoheptulose-7P => ADP-LDmanHep (module M00064, complete in this genome)]
1) Sedoheptulose 7-phosphate <=> D-glycero-beta-D-manno-Heptose 7-phosphate (R05645, EC 5.3.1.28). Catalysed by D-sedoheptulose 7-phosphate isomerase: VN23_15150.
2) D-glycero-beta-D-manno-Heptose 7-phosphate <=> D-glycero-beta-D-manno-Heptose 1,7-bisphosphate. ATP + D-glycero-beta-D-manno-Heptose 7-phosphate <=> ADP + D-glycero-beta-D-manno-Heptose 1,7-bisphosphate (R05646, EC 2.7.1.167). Catalysed by D-glycero-beta-D-manno-heptose-7-phosphate kinase: VN23_06105.
3) D-glycero-beta-D-manno-Heptose 1,7-bisphosphate <=> D-glycero-beta-D-manno-Heptose 1-phosphate. D-glycero-beta-D-manno-Heptose 1,7-bisphosphate + H2O <=> D-glycero-beta-D-manno-Heptose 1-phosphate + Orthophosphate (R05647, EC 3.1.3.82). Catalysed by D-glycero-D-manno-heptose 1,7-bisphosphate phosphatase: VN23_19190.
4) D-glycero-beta-D-manno-Heptose 1-phosphate <=> ADP-D-glycero-beta-D-manno-heptose. ATP + D-glycero-beta-D-manno-Heptose 1-phosphate <=> Diphosphate + ADP-D-glycero-beta-D-manno-heptose (R05644, EC 2.7.7.70). Catalysed by D-glycero-beta-D-manno-heptose 1-phosphate adenylyltransferase: VN23_20570.
5) ADP-D-glycero-beta-D-manno-heptose <=> ADP-L-glycero-beta-D-manno-heptose (R05176, EC 5.1.3.20). Catalysed by ADP-L-glycero-D-manno-heptose 6-epimerase: VN23_06035.

[Tyrosine degradation, tyrosine => homogentisate (module M00044, complete in this genome)]
1) L-Tyrosine <=> 3-(4-Hydroxyphenyl)pyruvate. L-Tyrosine + 2-Oxoglutarate <=> 3-(4-Hydroxyphenyl)pyruvate + L-Glutamate (R00734, EC 2.6.1.57, 2.6.1.9). Catalysed by histidinol-phosphate aminotransferase: VN23_04295, VN23_11135; aromatic-amino-acid transaminase: VN23_15140.
2) 3-(4-Hydroxyphenyl)pyruvate <=> Homogentisate. 3-(4-Hydroxyphenyl)pyruvate + Oxygen <=> Homogentisate + CO2 (R02521, EC 1.13.11.27). Catalysed by 4-hydroxyphenylpyruvate dioxygenase: VN23_08235.
3) Homogentisate <=> 4-Maleylacetoacetate. Homogentisate + Oxygen <=> 4-Maleylacetoacetate (R02519, EC 1.13.11.5). Catalysed by homogentisate 1,2-dioxygenase: VN23_16060.
4) 4-Maleylacetoacetate <=> 4-Fumarylacetoacetate (R03181, EC 5.2.1.2). Catalysed by maleylacetoacetate isomerase: VN23_16070.
5) 4-Fumarylacetoacetate <=> Acetoacetate + Fumarate. Acetoacetate + Fumarate <=> 4-Fumarylacetoacetate + H2O (R01364, EC 3.7.1.2). Catalysed by fumarylacetoacetase: VN23_16065.

[NAD biosynthesis, aspartate => quinolinate => NAD (module M00115, complete in this genome)]
1) L-Aspartate <=> Iminoaspartate. L-Aspartate + Oxygen <=> Iminoaspartate + Hydrogen peroxide (R00481, EC 1.4.3.16). Catalysed by L-aspartate oxidase: VN23_04895.
2) Iminoaspartate <=> Quinolinate. Quinolinate + 2 H2O + Orthophosphate <=> Iminoaspartate + Glycerone phosphate (R04292, EC 2.5.1.72). Catalysed by quinolinate synthase: VN23_02295.
3) Quinolinate <=> Nicotinate D-ribonucleotide. Nicotinate D-ribonucleotide + Diphosphate + CO2 <=> Quinolinate + 5-Phospho-alpha-D-ribose 1-diphosphate (R03348, EC 2.4.2.19). Catalysed by nicotinate-nucleotide pyrophosphorylase (carboxylating): VN23_00905.
4) Nicotinate D-ribonucleotide <=> Deamino-NAD+. ATP + Nicotinate D-ribonucleotide <=> Diphosphate + Deamino-NAD+ (R03005, EC 2.7.7.1, 2.7.7.18). Catalysed by nicotinate-nucleotide adenylyltransferase: VN23_19860; bifunctional NMN adenylyltransferase/nudix hydrolase: VN23_02300.
5) Deamino-NAD+ <=> NAD+. ATP + Deamino-NAD+ + L-Glutamine + H2O <=> AMP + Diphosphate + NAD+ + L-Glutamate (R00257, EC 6.3.5.1). Catalysed by NAD+ synthase (glutamine-hydrolysing): VN23_15100.

[Coenzyme A biosynthesis, pantothenate => CoA (module M00120, complete in this genome)]
1) Pantothenate <=> D-4'-Phosphopantothenate. ATP + Pantothenate <=> ADP + D-4'-Phosphopantothenate (R03018, EC 2.7.1.33). Catalysed by type III pantothenate kinase: VN23_01545.
2) D-4'-Phosphopantothenate <=> (R)-4'-Phosphopantothenoyl-L-cysteine. CTP + D-4'-Phosphopantothenate + L-Cysteine <=> CMP + Diphosphate + (R)-4'-Phosphopantothenoyl-L-cysteine (R04231, EC 6.3.2.5). Catalysed by phosphopantothenoylcysteine decarboxylase / phosphopantothenate---cysteine ligase: VN23_03825.
3) (R)-4'-Phosphopantothenoyl-L-cysteine <=> Pantetheine 4'-phosphate. (R)-4'-Phosphopantothenoyl-L-cysteine <=> Pantetheine 4'-phosphate + CO2 (R03269, EC 4.1.1.36). Catalysed by phosphopantothenoylcysteine decarboxylase / phosphopantothenate---cysteine ligase: VN23_03825.
4) Pantetheine 4'-phosphate <=> Dephospho-CoA. ATP + Pantetheine 4'-phosphate <=> Diphosphate + Dephospho-CoA (R03035, EC 2.7.7.3). Catalysed by pantetheine-phosphate adenylyltransferase: VN23_14965.
5) Dephospho-CoA <=> CoA. ATP + Dephospho-CoA <=> ADP + CoA (R00130, EC 2.7.1.24). Catalysed by dephospho-CoA kinase: VN23_15375.

[Biotin biosynthesis, pimeloyl-ACP/CoA => biotin (module M00123, complete in this genome)]
1) Pimeloyl-[acyl-carrier protein] <=> 8-Amino-7-oxononanoate. Pimeloyl-[acyl-carrier protein] + L-Alanine <=> 8-Amino-7-oxononanoate + Acyl-carrier protein + CO2 (R10124, EC 2.3.1.47). Catalysed by 8-amino-7-oxononanoate synthase: VN23_02260.
2) New starting compound: Pimeloyl-CoA <=> 8-Amino-7-oxononanoate. Pimeloyl-CoA + L-Alanine <=> 8-Amino-7-oxononanoate + CoA + CO2 (R03210, EC 2.3.1.47). Catalysed by 8-amino-7-oxononanoate synthase: VN23_02260.
3) 8-Amino-7-oxononanoate <=> 7,8-Diaminononanoate. S-Adenosyl-L-methionine + 8-Amino-7-oxononanoate <=> S-Adenosyl-4-methylthio-2-oxobutanoate + 7,8-Diaminononanoate (R03231, EC 2.6.1.62). Catalysed by adenosylmethionine---8-amino-7-oxononanoate aminotransferase: VN23_00175.
4) 7,8-Diaminononanoate <=> Dethiobiotin. ATP + 7,8-Diaminononanoate + CO2 <=> ADP + Orthophosphate + Dethiobiotin (R03182, EC 6.3.3.3). Catalysed by dethiobiotin synthetase: VN23_01900.
5) Dethiobiotin <=> Biotin. Dethiobiotin + Sulfur donor + 2 S-Adenosyl-L-methionine + 2 e- + 2 H+ <=> Biotin + 2 L-Methionine + 2 5'-Deoxyadenosine (R01078, EC 2.8.1.6). Catalysed by biotin synthase: VN23_04490.
